Lipoic Acid Metabolism (SMP0381973)

Organism: Plesiomonas shigelloides 302-73
Category: Metabolite Pathway / Metabolic
Propagated by homology from SMP0000793

Summary
Lipoic acid metabolism starts with caprylic acid being introduced into the cytoplasm, however, no transporter has been identified yet. i) Once caprylic acid is in the cytoplasm, it can react with a holo-acp through an ATP-driven 2-acylglycerophosphoethanolamine acyltransferase/acyl-ACP synthetase resulting in pyrophosphate, AMP, and octanoyl-[acp]. The latter compound can also be obtained from palmitate biosynthesis. ii) Octanoyl-acp then interacts with a lipoyl-carrier protein L-lysine through an octanoyltransferase resulting in a hydrogen ion, a holo-acyl-acp, and an N6-(octanoyl)lysine. iii) N6-(octanoyl)lysine reacts with an S-adenosylmethionine, a sulfurated[sulfur carrier], and a reduced ferredoxin through a lipoate-protein ligase A, resulting in a 5-deoxyadenosine, an L-methionine, an unsulfurated [sulfur carrier], oxidized ferredoxin, and protein N6-(octanoyl)lysine. Caprylic acid can also interact with ATP and a lipoyl-carrier protein-L-lysine through a lipoate-protein ligase A resulting in an AMP, pyrophosphate, hydrogen ion, and protein N6-(octanoyl)lysine. The latter compound reacts with an S-adenosylmethionine, a sulfurated[sulfur carrier] and a reduced ferredoxin through a lipoate-protein ligase A, resulting in a 5-deoxyadenosine, an L-methionine, an unsulfurated [sulfur carrier], oxidized ferredoxin, and a protein N6-(octanoyl)lysine. R-Lipoic acid can be absorbed from the environment, as seen in studies by Morris TW. In this pathway, the lipoyl-protein ligase LplA utilizes pre-existing lipoate that has been imported from outside the cell, and thus catalyzes a salvage pathway. Lipoic acid interacts with ATP and hydrogen ion through a lipoyl-protein ligase A, resulting in a pyrophosphate and a lipoyl-AMP (lipoyl-adenylate). This compound then interacts with a lipoyl-carrier protein-L-lysine through a lipoate-protein ligase A resulting in an AMP, a hydrogen ion, and a protein N6-(lipoyl) lysine. It has been suggested that the conversion of octanoylated-domains into lipoylated ones described in this pathway may be a type of a repair pathway, activated only if the other lipoate biosynthetic pathways are malfunctioning.